Gut microbiome atlas model msp_1584: Fatty acid biosynthesis
Organism: Pseudoflavonifractor capillosus (metagenomic species pangenome msp_1584)
35 reactions.
The model file names no subsystems; reactions are grouped by the subsystem or pathway that their identifiers have in BiGG, VMH, KEGG or MetaCyc, so a group may be only a fragment of its pathway.

- ATP + Acetyl-CoA + H2CO3 <=> ADP + Phosphate + H+ + Malonyl-CoA in the cytosol. Acetyl-CoA:carbon-dioxide ligase (ADP-forming) (EC 6.4.1.2), no gene assigned.
- Malonyl-CoA + ACP <=> CoA + Malonyl-acyl-carrierprotein- in the cytosol. malonyl-ACP:[acyl-carrier-protein] transferase (EC 2.3.1.0, 2.3.1.39, 2.3.1.85, 2.3.1.86), no gene assigned.
- H+ + Octanoyl-ACP + Malonyl-acyl-carrierprotein- => CO2 + 3-oxodecanoyl-acp + ACP in the cytosol. Octanoyl-[acyl-carrier protein]:malonyl-[acyl-carrier-protein] (EC 2.3.1.41, 2.3.1.85, 2.3.1.86, 2.3.1.179, 2.3.1.180), no gene assigned.
- NADPH + H+ + 3-oxodecanoyl-acp => NADP + (R)-3-Hydroxydecanoyl-[acyl-carrier protein] in the cytosol. (3R)-3-Hydroxydecanoyl-[acyl-carrier-protein]:NADP+ oxidoreductase (EC 1.1.1.100, 2.3.1.85, 2.3.1.86), no gene assigned.
- (R)-3-Hydroxydecanoyl-[acyl-carrier protein] <=> H2O + (2E)-Decenoyl-[acp] in the cytosol. (3R)-3-Hydroxybutanoyl-[acyl-carrier-protein] hydro-lyase (EC 2.3.1.85, 2.3.1.86, 4.2.1.58, 4.2.1.60, 4.2.1.61), no gene assigned.
- NADH + H+ + (2E)-Decenoyl-[acp] => NAD + Decanoyl-ACP in the cytosol. Decanoyl-[acyl-carrier protein]:malonyl-CoA (EC 1.3.1.9, 2.3.1.86), no gene assigned.
- H+ + Decanoyl-ACP + Malonyl-acyl-carrierprotein- => CO2 + 3-oxododecanoyl-acp + ACP in the cytosol. Decanoyl-[acyl-carrier protein]:malonyl-[acyl-carrier-protein] (EC 2.3.1.41, 2.3.1.85, 2.3.1.86, 2.3.1.179, 2.3.1.180), no gene assigned.
- NADPH + H+ + 3-oxododecanoyl-acp => NADP + D-3-Hydroxydodecanoyl-[acp] in the cytosol. (3R)-3-Hydroxydodecanoyl-[acyl-carrier-protein]:NADP+ oxidoreductase (EC 1.1.1.100, 2.3.1.85, 2.3.1.86), no gene assigned.
- D-3-Hydroxydodecanoyl-[acp] <=> H2O + (2E)-Dodecenoyl-[acp] in the cytosol. (3R)-3-Hydroxybutanoyl-[acyl-carrier-protein] hydro-lyase (EC 2.3.1.85, 2.3.1.86, 4.2.1.58, 4.2.1.60, 4.2.1.61), no gene assigned.
- NADH + H+ + (2E)-Dodecenoyl-[acp] => NAD + Dodecanoyl-ACP in the cytosol. Dodecanoyl-[acyl-carrier protein]:malonyl-CoA (EC 1.3.1.9, 2.3.1.86), no gene assigned.
- H+ + Dodecanoyl-ACP + Malonyl-acyl-carrierprotein- => CO2 + 3-oxotetradecanoyl-acp + ACP in the cytosol. dodecanoyl-[acyl-carrier-protein]:malonyl-[acyl-carrier-protein] (EC 2.3.1.41, 2.3.1.85, 2.3.1.86, 2.3.1.179, 2.3.1.180), no gene assigned.
- NADPH + H+ + 3-oxotetradecanoyl-acp => NADP + HMA in the cytosol. (3R)-3-Hydroxytetradecanoyl-[acyl-carrier-protein]:NADP+ (EC 1.1.1.100, 2.3.1.85, 2.3.1.86), no gene assigned.
- HMA <=> H2O + (2E)-Tetradecenoyl-[acp] in the cytosol. (3R)-3-Hydroxypalmitoyl-[acyl-carrier-protein] hydro-lyase (EC 2.3.1.85, 2.3.1.86, 4.2.1.61), no gene assigned.
- NADH + H+ + (2E)-Tetradecenoyl-[acp] => NAD + Myristoyl-ACP in the cytosol. Tetradecanoyl-[acyl-carrier protein]:malonyl-CoA (EC 1.3.1.9, 2.3.1.86), no gene assigned.
- H+ + Myristoyl-ACP + Malonyl-acyl-carrierprotein- => CO2 + 3-oxohexadecanoyl-acp + ACP in the cytosol. Tetradecanoyl-[acyl-carrier protein]:malonyl-[acyl-carrier-protein] (EC 2.3.1.41, 2.3.1.85, 2.3.1.86, 2.3.1.179, 2.3.1.180), no gene assigned.
- NADPH + H+ + 3-oxohexadecanoyl-acp => NADP + R-3-hydroxypalmitoyl-acyl-carrierprotein- in the cytosol. (3R)-3-Hydroxypalmitoyl-[acyl-carrier-protein]:NADP+ oxidoreductase (EC 1.1.1.100, 2.3.1.85, 2.3.1.86), no gene assigned.
- R-3-hydroxypalmitoyl-acyl-carrierprotein- <=> H2O + (2E)-Hexadecenoyl-[acp] in the cytosol. (3R)-3-Hydroxypalmitoyl-[acyl-carrier-protein] hydro-lyase (EC 2.3.1.85, 2.3.1.86, 4.2.1.61), no gene assigned.
- NADH + H+ + (2E)-Hexadecenoyl-[acp] => NAD + hexadecanoyl-acp in the cytosol. Hexadecanoyl-[acyl-carrier protein]:malonyl-CoA (EC 1.3.1.9, 2.3.1.86), no gene assigned.
- Acetyl-CoA + ACP <=> CoA + Acetyl-ACP in the cytosol. acetyl-CoA:[acyl-carrier-protein] S-acetyltransferase (EC 2.3.1.179, 2.3.1.180, 2.3.1.38, 2.3.1.41, 2.3.1.85, 2.3.1.86), no gene assigned.
- H+ + Malonyl-acyl-carrierprotein- + Acetyl-ACP => CO2 + Acetoacetyl-ACP + ACP in the cytosol. Acyl-[acyl-carrier-protein]:malonyl-[acyl-carrier-protein] (EC 2.3.1.41, 2.3.1.85, 2.3.1.86, 2.3.1.179, 2.3.1.180), no gene assigned.
- NADP + (R)-3-Hydroxybutanoyl-[acyl-carrier protein] <=> NADPH + H+ + Acetoacetyl-ACP in the cytosol. (3R)-3-Hydroxybutanoyl-[acyl-carrier protein]:NADP+ oxidoreductase (EC 1.1.1.100, 2.3.1.85, 2.3.1.86), no gene assigned.
- H+ + Butyryl-ACP + Malonyl-acyl-carrierprotein- => CO2 + 3-Oxohexanoyl-[acp] + ACP in the cytosol. butyryl-[acyl-carrier protein]:malonyl-[acyl-carrier-protein] (EC 2.3.1.41, 2.3.1.85, 2.3.1.86, 2.3.1.179, 2.3.1.180), no gene assigned.
- NADPH + H+ + 3-Oxohexanoyl-[acp] => NADP + D-3-Hydroxyhexanoyl-[acp] in the cytosol. (3R)-3-Hydroxyhexanoyl-[acyl-carrier-protein]:NADP+ oxidoreductase (EC 1.1.1.100, 2.3.1.85, 2.3.1.86), no gene assigned.
- D-3-Hydroxyhexanoyl-[acp] <=> H2O + (2E)-Hexenoyl-[acp] in the cytosol. (3R)-3-Hydroxybutanoyl-[acyl-carrier-protein] hydro-lyase (EC 2.3.1.85, 2.3.1.86, 4.2.1.58), no gene assigned.
- NADH + H+ + (2E)-Hexenoyl-[acp] => NAD + Hexanoyl-ACP in the cytosol. Hexanoyl-[acyl-carrier protein]:malonyl-CoA (EC 1.3.1.9, 2.3.1.86), no gene assigned.
- H+ + Hexanoyl-ACP + Malonyl-acyl-carrierprotein- => CO2 + 3-oxooctanoyl-acp + ACP in the cytosol. hexanoyl-[acyl-carrier protein]:malonyl-[acyl-carrier-protein] (EC 2.3.1.41, 2.3.1.85, 2.3.1.86, 2.3.1.179, 2.3.1.180), no gene assigned.
- NADPH + H+ + 3-oxooctanoyl-acp => NADP + (R)-3-Hydroxyoctanoyl-[acyl-carrier protein] in the cytosol. (3R)-3-Hydroxyoctanoyl-[acyl-carrier-protein]:NADP+ oxidoreductase (EC 1.1.1.100, 2.3.1.85, 2.3.1.86), no gene assigned.
- (R)-3-Hydroxyoctanoyl-[acyl-carrier protein] <=> H2O + (2E)-Octenoyl-[acp] in the cytosol. (3R)-3-Hydroxybutanoyl-[acyl-carrier-protein] hydro-lyase (EC 2.3.1.85, 2.3.1.86, 4.2.1.58, 4.2.1.59, 4.2.1.61), no gene assigned.
- NADH + H+ + (2E)-Octenoyl-[acp] => NAD + Octanoyl-ACP in the cytosol. Octanoyl-[acyl-carrier protein]:malonyl-CoA (EC 1.3.1.9, 2.3.1.86), no gene assigned.
- ATP + CoA + H+ + Palmitate => PPi + AMP + Palmitoyl-CoA in the cytosol. Palmitate:CoA ligase (AMP-forming) (EC 6.2.1.3), no gene assigned.
- (R)-3-Hydroxybutanoyl-[acyl-carrier protein] <=> H2O + But-2-enoyl-[acyl-carrier protein] in the cytosol. (3R)-3-Hydroxybutanoyl-[acyl-carrier-protein] hydro-lyase (EC 4.2.1.58), no gene assigned.
- NADH + H+ + But-2-enoyl-[acyl-carrier protein] => NAD + Butyryl-ACP in the cytosol. Butyryl-[acyl-carrier protein]:malonyl-CoA (EC 1.3.1.9, 2.3.1.86), no gene assigned.
- NADPH + H+ + 3-Oxostearoyl-[acp] => NADP + 3-Hydroxystearoyl-[acp] in the cytosol. 3oxoacyl-acp reductase (c18:0) (EC 1.1.1.100), no gene assigned.
- H2O + (2E)-Octadecenoyl-[acp] => 3-Hydroxystearoyl-[acp] in the cytosol. 3hydroxyacyl-acp dehydratase (c18:0) (EC 4.2.1.-), no gene assigned.
- NADH + H+ + (2E)-Octadecenoyl-[acp] => NAD + Stearoyl-[acyl-carrier protein] in the cytosol. rxn07579 (EC 1.3.1.-), no gene assigned.